Fatty Acid Metabolism in an organism or community that the file does not name
Subsystem of SRR9275076.asm1 (Gibbons-Lab/2021_microbiome_course_data), a genome-scale metabolic model of an organism or community that the file does not name. It holds 20 reactions and 10 genes.
The model file names no subsystems; reactions are grouped by the subsystem or pathway that their identifiers have in BiGG, VMH, KEGG or MetaCyc, so a group may be only a fragment of its pathway.

reaction | equation | compartment | EC | gene rule | PMID
24DECOAR: 2 4 dienoyl CoA reductase | 2 trans 4 cis decadienoyl CoA + H+ + Nicotinamide adenine dinucleotide phosphate - reduced → Trans-Dec-2-enoyl-CoA + Nicotinamide adenine dinucleotide phosphate | cytosol | - | k141_4_28 | -
DESAT18: Stearoyl CoA desaturase  n C180CoA   n C181CoA | H+ + Nicotinamide adenine dinucleotide phosphate - reduced + O2 + Stearoyl-CoA (n-C18:0CoA) → 2 H2O + Nicotinamide adenine dinucleotide phosphate + Octadecenoyl-CoA (n-C18:1CoA) | cytosol | 1.14.19.1 | - | -
FACOAE1829Z12Z: Linoleoyl-CoA hydrolase (18:2(9Z,12Z)) | H2O + Linoleic coenzyme A → Coenzyme A + H+ + Linoleic acid (all cis C18:2) n-6 | cytosol | 3.1.2.2 | k141_37_437 | -
FACOAL141: Fatty acid  CoA ligase  tetradecenoate | ATP + Coenzyme A + Tetradecenoate (n-C14:1) → AMP + Diphosphate + Tetradecenoyl-CoA (n-C14:1CoA) | cytosol | 6.2.1.3 | k141_22_124 or k141_22_129 or k141_22_72 or k141_32_89 | -
HMR_0260: Palmitoyl Coenzyme A Hydrolase | H2O + Vaccenyl coenzyme A → Coenzyme A + H+ + Vaccenic acid | cytosol | - | k141_37_437 | -
MCD: Malonyl-CoA Decarboxylase cytoplasmic | H+ + Malonyl CoA → Acetyl-CoA + CO2 | cytosol | 4.1.1.9 | k141_37_289 and k141_37_88 | -
FAS80_L: Fatty acid synthase  n C80   lumped reaction | Acetyl-CoA + 8 H+ + 3 Malonyl CoA + 6 Nicotinamide adenine dinucleotide phosphate - reduced → 3 CO2 + 4 Coenzyme A + 2 H2O + 6 Nicotinamide adenine dinucleotide phosphate + Octanoate (n-C8:0) | cytosol | 2.3.1.85 | k141_37_290 or (k141_25_131 and k141_37_290) | -
FAS100: Fatty acid synthase  n C100 | 3 H+ + Malonyl CoA + 2 Nicotinamide adenine dinucleotide phosphate - reduced + Octanoate (n-C8:0) → CO2 + Coenzyme A + Decanoate (n-C10:0) + H2O + 2 Nicotinamide adenine dinucleotide phosphate | cytosol | 2.3.1.85 | k141_37_290 or (k141_25_131 and k141_37_290) | -
FAS120: Fatty acid synthase  n C120 | Decanoate (n-C10:0) + 3 H+ + Malonyl CoA + 2 Nicotinamide adenine dinucleotide phosphate - reduced → CO2 + Coenzyme A + Dodecanoate (n-C12:0) + H2O + 2 Nicotinamide adenine dinucleotide phosphate | cytosol | 2.3.1.85 | k141_37_290 or (k141_25_131 and k141_37_290) | -
FAS140: Fatty acid synthase  n C140 | Dodecanoate (n-C12:0) + 3 H+ + Malonyl CoA + 2 Nicotinamide adenine dinucleotide phosphate - reduced → CO2 + Coenzyme A + H2O + 2 Nicotinamide adenine dinucleotide phosphate + Tetradecanoate (n-C14:0) | cytosol | 2.3.1.85 | k141_37_290 or (k141_25_131 and k141_37_290) | -
FAS160: Fatty acid synthase  n C160 | 3 H+ + Malonyl CoA + 2 Nicotinamide adenine dinucleotide phosphate - reduced + Tetradecanoate (n-C14:0) → CO2 + Coenzyme A + H2O + Hexadecanoate (n-C16:0) + 2 Nicotinamide adenine dinucleotide phosphate | cytosol | 2.3.1.85 | k141_37_290 or (k141_25_131 and k141_37_290) | -
FAS180: Fatty acid synthase  n C180 | 3 H+ + Hexadecanoate (n-C16:0) + Malonyl CoA + 2 Nicotinamide adenine dinucleotide phosphate - reduced → CO2 + Coenzyme A + H2O + 2 Nicotinamide adenine dinucleotide phosphate + Octadecanoate (n-C18:0) | cytosol | 2.3.1.85 | k141_37_290 or (k141_25_131 and k141_37_290) | -
FAS181: Fatty acid synthase  n C181 | 4 H+ + Hexadecanoate (n-C16:0) + Malonyl CoA + 3 Nicotinamide adenine dinucleotide phosphate - reduced + O2 → CO2 + Coenzyme A + 3 H2O + 3 Nicotinamide adenine dinucleotide phosphate + Octadecenoate (n-C18:1) | cytosol | - | k141_25_131 and k141_37_290 | -
FAS161: Fatty acid synthase  n C161 | 4 H+ + Malonyl CoA + 3 Nicotinamide adenine dinucleotide phosphate - reduced + O2 + Tetradecanoate (n-C14:0) → CO2 + Coenzyme A + 3 H2O + Hexadecenoate (n-C16:1) + 3 Nicotinamide adenine dinucleotide phosphate | cytosol | - | k141_25_131 and k141_37_290 | -
FAO11 | ATP + 8 Coenzyme A + 6 Flavin adenine dinucleotide oxidized + 7 H2O + Hexadecenoate (n-C16:1) + 7 Nicotinamide adenine dinucleotide → 8 Acetyl-CoA + AMP + 6 Flavin adenine dinucleotide reduced + 7 H+ + 7 Nicotinamide adenine dinucleotide - reduced + Diphosphate | cytosol | - | - | -
HMR_0188: Long-Chain-Fatty-Acid Coenzyme A Ligase | ATP + Coenzyme A + Dodecanoate (n-C12:0) → AMP + Dodecanoyl-CoA (n-C12:0CoA) + Diphosphate | cytosol | - | k141_22_129 or k141_22_72 or k141_32_89 | -
FACOAE50: Fatty acid CoA thioesterase  pentanoate | H2O + Pentanoyl-CoA → Coenzyme A + H+ + Pentanoate | cytosol | - | k141_37_437 | -
FACOAL50i: Fatty acid  CoA ligase  pentanoate | ATP + Coenzyme A + Pentanoate → AMP + Diphosphate + Pentanoyl-CoA | cytosol | - | - | -
FACOAE70: Fatty acid CoA thioesterase  heptanoate | H2O + Heptanoyl-COA → Coenzyme A + H+ + Heptanoate | cytosol | - | k141_37_437 | -
FACOAL_70_c: Acyl-CoA synthetase (7:0) | ATP + Coenzyme A + Heptanoate → AMP + Heptanoyl-COA + Diphosphate | cytosol | - | k141_22_124 or k141_32_89 | -

Genes: k141_4_28, k141_37_437, k141_22_124, k141_22_129, k141_22_72, k141_32_89, k141_37_290, k141_25_131, k141_37_289, k141_37_88